Cardiolipin Biosynthesis CL(i-13:0/i-13:0/i-22:0/i-21:0) (SMP0057509, PW058430)

Organism: Homo sapiens
Category: Disease

Reactions
1. NADH + Dihydroxyacetone phosphate + Hydrogen Ion => NAD + Glycerol 3-phosphate; enzyme: Glycerol-3-phosphate dehydrogenase [NAD(+)], cytoplasmic (GPD1)
2. Isotridecanoyl-CoA + Glycerol 3-phosphate => Coenzyme A + LPA(i-13:0/0:0); enzyme: Glycerol-3-phosphate acyltransferase 1, mitochondrial (GPAM)
3. LPA(i-13:0/0:0) + Isotridecanoyl-CoA => Coenzyme A + PA(i-13:0/i-13:0); enzyme: 1-acyl-sn-glycerol-3-phosphate acyltransferase epsilon (AGPAT5)
4. Cytidine triphosphate + PA(i-13:0/i-13:0) => CDP-DG(i-13:0/i-13:0) + Pyrophosphate; enzyme: Phosphatidate cytidylyltransferase 2 (CDS2); EC 2.7.7.41
5. CDP-DG(i-13:0/i-13:0) + Glycerol 3-phosphate => Cytidine monophosphate + PGP(i-13:0/i-13:0); enzyme: CDP-diacylglycerol--glycerol-3-phosphate 3-phosphatidyltransferase, mitochondrial (PGS1); EC 2.7.8.5
6. Water + PGP(i-13:0/i-13:0) => Phosphate + PG(i-13:0/i-13:0); enzyme: Phosphatidylglycerophosphatase and protein-tyrosine phosphatase 1 (PTPMT1)
7. CDP-DG(i-22:0/i-21:0) + PG(i-13:0/i-13:0) => Cytidine monophosphate + CL(i-13:0/i-13:0/i-22:0/i-21:0); enzyme: Cardiolipin synthase (CRLS1)

Linked pathways
Glycolysis via Dihydroxyacetone phosphate

Proteins
Phosphatidate cytidylyltransferase 2 (CDS2, O95674); Cardiolipin synthase (CRLS1, Q9UJA2); CDP-diacylglycerol--glycerol-3-phosphate 3-phosphatidyltransferase, mitochondrial (PGS1, Q32NB8); Glycerol-3-phosphate acyltransferase 1, mitochondrial (GPAM, Q9HCL2); Glycerol-3-phosphate dehydrogenase [NAD(+)], cytoplasmic (GPD1, P21695); Phosphatidylglycerophosphatase and protein-tyrosine phosphatase 1 (PTPMT1, Q8WUK0); 1-acyl-sn-glycerol-3-phosphate acyltransferase epsilon (AGPAT5, Q9NUQ2)

Metabolites
CDP-DG(i-13:0/i-13:0); CDP-DG(i-22:0/i-21:0); CL(i-13:0/i-13:0/i-22:0/i-21:0); Coenzyme A; Cytidine monophosphate; Cytidine triphosphate; Dihydroxyacetone phosphate; Glycerol 3-phosphate; Hydrogen Ion; Isotridecanoyl-CoA; LPA(i-13:0/0:0); NAD; NADH; PA(i-13:0/i-13:0); PG(i-13:0/i-13:0); PGP(i-13:0/i-13:0); Phosphate; Pyrophosphate; Water

Description
Cardiolipin (CL) is an important component of the inner mitochondrial membrane where it constitutes about 20% of the total lipid composition. It is essential for the optimal function of numerous enzymes that are involved in mitochondrial energy metabolism. (Wikipedia) Cardiolipin biosynthesis occurs mainly in the mitochondria, but there also exists an alternative synthesis route for CDP-diacylglycerol that takes place in the endoplasmic reticulum. This second route may supplement this pathway. All membrane-localized enzymes are coloured dark green in the image. First, dihydroxyacetone phosphate (or glycerone phosphate) from glycolysis is used by the cytosolic enzyme glycerol-3-phosphate dehydrogenase [NAD(+)] to synthesize sn-glycerol 3-phosphate. Second, the mitochondrial outer membrane enzyme glycerol-3-phosphate acyltransferase esterifies an acyl-group to the sn-1 position of sn-glycerol 3-phosphate to form 1-acyl-sn-glycerol 3-phosphate (lysophosphatidic acid or LPA). Third, the enzyme 1-acyl-sn-glycerol-3-phosphate acyltransferase converts LPA into phosphatidic acid (PA or 1,2-diacyl-sn-glycerol 3-phosphate) by esterifying an acyl-group to the sn-2 position of the glycerol backbone. PA is then transferred to the inner mitochondrial membrane to continue cardiolipin synthesis. Fourth, magnesium-dependent phosphatidate cytidylyltransferase catalyzes the conversion of PA into CDP-diacylglycerol. Fifth, CDP-diacylglycerol--glycerol-3-phosphate 3-phosphatidyltransferase synthesizes phosphatidylglycerophosphate (PGP). Sixth, phosphatidylglycerophosphatase and protein-tyrosine phosphatase dephosphorylates PGP to form phosphatidylglycerol (PG). Last, cardiolipin synthase catalyzes the synthesis of cardiolipin by transferring a phosphatidyl group from a second CDP-diacylglycerol to PG. It requires a divalent metal cation cofactor. Newly synthesized cardiolipins undergo remodeling, a process carried out by the enzyme tafazzin. A mutated tafazzin gene disrupts this post-synthetic remodeling and causes Barth syndrome (BTHS), an X-linked human disease (PMID: 16973164). BTHS patients seem to lack acyl specificity and consequently, many potential cardiolipin species can exist (PMID: 16226238).

References
PMID 16678169, PMID 21173190, PMID 22409430, PMID 18238778, PMID 16460752, PMID 24549054, PMID 7772607, PMID 14702039, PMID 17974005